KBase model GCF_000294775.2: Cysteine and methionine metabolism
Organism: Cytobacillus oceanisediminis 2691
25 reactions and 28 genes.
The model file names no subsystems; reactions are grouped by the subsystem or pathway that their identifiers have in BiGG, VMH, KEGG or MetaCyc, so a group may be only a fragment of its pathway.

1. acetyl-CoA:L-serine O-acetyltransferase (rxn00423_c0), EC 2.3.1.30
   Acetyl-CoA + L-Serine -> CoA + O-Acetyl-L-serine  (cytosol)
   Genes: A361_RS00625

2. O3-acetyl-L-serine:hydrogen-sulfide 2-amino-2-carboxyethyltransferase (rxn00649_c0), EC 2.5.1.47, 2.5.1.65
   H2S + O-Acetyl-L-serine -> Acetate + L-Cysteine  (cytosol)
   Genes: A361_RS22605 and A361_RS00445 and A361_RS27825

3. O-Acetyl-L-homoserine succinate-lyase (adding cysteine) (rxn02302_c0), EC 2.5.1.48
   L-Cysteine + O-Acetyl-L-homoserine <-> Acetate + H+ + Cystathionine  (cytosol)
   Genes: A361_RS15535 and A361_RS13080

4. L-Cysteine hydrogen-sulfide-lyase (deaminating; pyruvate-forming) (rxn00566_c0), EC 4.1.99.1, 4.4.1.1, 4.4.1.28
   H2O + L-Cysteine -> NH3 + Pyruvate + H+ + H2S  (cytosol)
   Genes: A361_RS02835 or (A361_RS23480 and A361_RS13085)

5. O4-succinyl-L-homoserine:hydrogen sulfide S-(3-amino-3-carboxypropyl)transferase (rxn05957_c0), EC 2.5.1.-, 2.5.1.48
   H2S + O-Succinyl-L-homoserine -> Succinate + Homocysteine  (cytosol)
   Genes: A361_RS23910 and A361_RS05235

6. 5-Methyltetrahydrofolate:L-homocysteine S-methyltransferase (rxn00693_c0), EC 2.1.1.13
   Homocysteine + 5-Methyltetrahydrofolate <-> L-Methionine + Tetrahydrofolate  (cytosol)
   Genes: A361_RS13095

7. ATP:L-methionine S-adenosyltransferase (rxn00126_c0), EC 2.5.1.6
   H2O + ATP + L-Methionine -> Phosphate + PPi + S-Adenosyl-L-methionine + H+  (cytosol)
   Genes: A361_RS22750

8. S-Adenosyl-L-methionine:DNA (cytosine-5-)-methyltransferase (rxn06799_c0), EC 2.1.1.37
   S-Adenosyl-L-methionine + DNA cytosine -> S-Adenosyl-homocysteine + H+ + DNA 5-methylcytosine  (cytosol)
   Genes: A361_RS02825

9. S-Adenosyl-L-homocysteine homocysteinylribohydrolase (rxn00143_c0), EC 3.2.2.9
   H2O + S-Adenosyl-homocysteine <-> Adenine + S-Ribosylhomocysteine  (cytosol)
   Genes: A361_RS17175 and A361_RS21330

10. Methylthioadenosine methylthioribohydrolase (rxn01021_c0), EC 3.2.2.16, 3.2.2.9
   H2O + 5-Methylthioadenosine <-> Adenine + 5-Methylthio-D-ribose  (cytosol)
   Genes: A361_RS17175 and A361_RS21330

11. ATP:S5-methyl-5-thio-D-ribose 1-phosphotransferase (rxn02894_c0), EC 2.7.1.100
   ATP + 5-Methylthio-D-ribose <-> ADP + H+ + methylthioribose-1-phosphate  (cytosol)
   Genes: A361_RS05120

12. 5-Methylthio-5-deoxy-D-ribose-1-phosphate ketol-isomerase (rxn03057_c0), EC 5.3.1.23
   methylthioribose-1-phosphate <-> methylthioribulose-1-phosphate  (cytosol)
   Genes: A361_RS05125

13. S-Methyl-5-thio-D-ribulose-1-phosphate hydro-lyase (rxn05104_c0), EC 4.2.1.109
   methylthioribulose-1-phosphate -> H2O + 2,3-diketo5-methylthio-1-phosphopentane  (cytosol)
   Genes: A361_RS08460

14. 2,3-diketo-5-methylthiopentyl-1-phosphate keto---enol-isomerase (rxn05105_c0), EC 3.1.3.77, 5.3.2.5
   2,3-diketo5-methylthio-1-phosphopentane <-> 2-Hydroxy-3-keto-5-methylthiopentenyl-1-phosphate  (cytosol)
   Genes: A361_RS08450

15. 2-hydroxy-5-(methylthio)-3-oxopent-1-enyl phosphate phosphohydrolase (rxn05106_c0), EC 3.1.3.77, 3.1.3.87
   H2O + 2-Hydroxy-3-keto-5-methylthiopentenyl-1-phosphate -> Phosphate + 1,2-dihydroxy-3-keto-5-methylthiopentene  (cytosol)
   Genes: A361_RS08455

16. 1,2-dihydroxy-5-(methylthio)pent-1-en-3-one:oxygen oxidoreductase (formate-forming) (rxn05092_c0), EC 1.13.11.54
   O2 + 1,2-dihydroxy-3-keto-5-methylthiopentene -> Formate + 2 H+ + 4-methylthio 2-oxobutyrate  (cytosol)
   Genes: A361_RS08465

17. 2-keto-4-methylthiobutyrate transamination (rxn05108_c0), EC 2.6.1.5, 2.6.1.57
   L-Glutamate + 4-methylthio 2-oxobutyrate <-> 2-Oxoglutarate + L-Methionine  (cytosol)
   Genes: A361_RS08445

18. L-methionine:oxidized-thioredoxin S-oxidoreductase (rxn06077_c0), EC 1.8.4.13, 1.8.4.14
   H2O + L-Methionine + trdox <-> L-Methionine S-oxide + trdrd  (cytosol)
   Genes: A361_RS18745

19. O-acetyl-L-homoserine acetate-lyase (L-homocysteine forming) (rxn06078_c0)
   H2S2O3 + O-Acetyl-L-homoserine + trdrd -> Acetate + H+ + Sulfite + Homocysteine + trdox  (cytosol)
   Genes: A361_RS23910 and A361_RS13080 and A361_RS05235

20. S-Adenosyl-L-homocysteine hydrolase (rxn00141_c0), EC 3.3.1.1
   H2O + S-Adenosyl-homocysteine -> Homocysteine + Adenosine  (cytosol)

21. S-adenosyl-L-methionine carboxy-lyase [(5-deoxy-5-adenosyl)(3-aminopropyl)methylsulfonium-forming] (rxn00127_c0), EC 4.1.1.50
   S-Adenosyl-L-methionine + H+ -> CO2 + S-Adenosylmethioninamine  (cytosol)
   Genes: A361_RS13415 or A361_RS22115

22. S-Adenosylmethioninamine:putrescine 3-aminopropyltransferase (rxn01406_c0), EC 2.5.1.16
   Putrescine + S-Adenosylmethioninamine -> H+ + 5-Methylthioadenosine + Spermidine  (cytosol)
   Genes: A361_RS26205

23. O-acetyl-L-homoserine:hydrogen sulfide S-(3-amino-3-carboxypropyl)transferase (rxn00952_c0), EC 2.5.1.49, 4.2.99.10
   H2S + O-Acetyl-L-homoserine -> Acetate + Homocysteine  (cytosol)
   Genes: A361_RS23910 and A361_RS13080 and A361_RS05235

24. Succinyl-CoA:L-homoserine O-succinyltransferase (rxn01304_c0), EC 2.3.1.46
   Succinyl-CoA + L-Homoserine -> CoA + O-Succinyl-L-homoserine  (cytosol)
   Genes: A361_RS18950

25. O-Succinyl-L-homoserine succinate-lyase (deaminating; 2-oxobutanoate-forming) (rxn00740_c0), EC 2.5.1.48, 4.3.1.-
   H2O + O-Succinyl-L-homoserine -> NH3 + Succinate + H+ + 2-Oxobutyrate  (cytosol)
   Genes: A361_RS15535 and A361_RS13080

Genes: A361_RS00625, A361_RS17175, A361_RS21330, A361_RS22605, A361_RS00445, A361_RS27825, A361_RS08460, A361_RS05125, A361_RS23910, A361_RS05235, A361_RS13080, A361_RS02835, A361_RS23480, A361_RS13085, A361_RS22750, A361_RS15535, A361_RS05120, A361_RS18745, A361_RS08445, A361_RS08465, A361_RS02825, A361_RS13095, A361_RS26205, A361_RS08455, A361_RS18950, A361_RS13415, A361_RS22115, A361_RS08450